# D-Amino acid metabolism - Dehalococcoides mccartyi DCMB5
KEGG pathway dmd00470
Organism: Dehalococcoides mccartyi DCMB5 (Prokaryotes > Bacteria > Chloroflexota > Dehalococcoides)
Genes are placed on KEGG's reference pathway by orthology. The organism may not use every step.
Class: Metabolism > Metabolism of other amino acids

Reactions:
* D-Alanine => D-Alanyl-D-alanine. ATP + 2 D-Alanine <=> ADP + Orthophosphate + D-Alanyl-D-alanine (R01150, EC 6.3.2.4). Catalysed by D-alanine-D-alanine ligase: ddl (dcmb_635).
* D-Glutamine => D-Glutamate. D-Glutamine + H2O <=> D-Glutamate + Ammonia (R01579, EC 3.5.1.2). Catalysed by phosphoribosylformylglycinamidine synthase subunit PurQ / glutaminase: purQ (dcmb_392).
* LL-2,6-Diaminoheptanedioate <=> meso-2,6-Diaminoheptanedioate (R02735, EC 5.1.1.7). Catalysed by diaminopimelate epimerase: dapF (dcmb_708).
* meso-2,6-Diaminoheptanedioate => L-Lysine. meso-2,6-Diaminoheptanedioate <=> L-Lysine + CO2 (R00451, EC 4.1.1.20). Catalysed by diaminopimelate decarboxylase: lysA (dcmb_543).
